Path2Models BMID000000142446: Nicotinate and nicotinamide metabolism
Organism: Corynebacterium pseudotuberculosis Cp162
12 reactions and 7 genes.
The model assigns no subsystems; reactions are grouped by the KEGG pathway of their KEGG reaction, so a group may be only a fragment of its pathway. Arrows are two-way because the pipeline did not curate directions.

- H2O + nicotinamide ⇌ NH4(+) + nicotinate in the intracellular. Nicotinamide amidohydrolase (EC 3.5.1.19), encoded by Cp162_1615.
- H(+) + nicotinate + alpha-D-ribose 1-phosphate(2-) ⇌ beta-D-ribosylnicotinate + phosphate in the intracellular. Nicotinate D-ribonucleoside:orthophosphate ribosyltransferase (EC 2.4.2.1), encoded by Cp162_0166.
- H(+) + nicotinate + 5-phosphoribosyl diphosphate ⇌ diphosphate(3-) + nicotinate beta-D-ribonucleotide in the intracellular. Nicotinate D-ribonucleotide:diphosphate phosphoribosyltransferase (EC 2.4.2.11), encoded by Cp162_1638.
- H2O + deamido-NAD(2-) ⇌ 2 H(+) + AMP + nicotinate beta-D-ribonucleotide in the intracellular. Deamino-NAD+ nucleotidohydrolase (EC 3.6.1.22, 3.6.1.9), encoded by Cp162_0544.
- H(+) + nicotinate beta-D-ribonucleotide + ATP ⇌ diphosphate(3-) + deamido-NAD(2-) in the intracellular. ATP:nicotinamide-nucleotide adenylyltransferase (EC 2.7.7.1, 2.7.7.18), encoded by Cp162_1555.
- H(+) + diphosphate(3-) + AMP + NAD(+) ⇌ NH4(+) + ATP + deamido-NAD(2-) in the intracellular. deamido-NAD+:ammonia ligase (AMP-forming) (EC 6.3.1.5, 6.3.5.1), encoded by Cp162_1656.
- H2O + ATP + deamido-NAD(2-) + L-glutamine zwitterion ⇌ H(+) + diphosphate(3-) + AMP + NAD(+) + L-glutamate in the intracellular. Deamido-NAD+:L-glutamine amido-ligase (AMP-forming) (EC 6.3.1.5, 6.3.5.1), encoded by Cp162_1656.
- H2O + NAD(+) ⇌ 2 H(+) + AMP + beta-nicotinamide D-ribonucleotide in the intracellular. NAD+ phosphohydrolase (EC 3.6.1.22, 3.6.1.9, 6.5.1.2), encoded by Cp162_0544.
- H(+) + ATP + beta-nicotinamide D-ribonucleotide ⇌ diphosphate(3-) + NAD(+) in the intracellular. ATP:nicotinamide-nucleotide adenylyltransferase (EC 2.7.7.1, 2.7.7.18), encoded by Cp162_1555.
- H(+) + NADP(+) + ADP ⇌ ATP + NAD(+) in the intracellular. ATP:NAD+ 2'-phosphotransferase (EC 2.7.1.23), encoded by Cp162_0962.
- NADPH + NAD(+) ⇌ NADH(2-) + NADP(+) in the intracellular. NADPH:NAD+ oxidoreductase (EC 1.6.1.1, 1.6.1.2), encoded by Cp162_0962.
- H(+) + nicotinamide + alpha-D-ribose 1-phosphate(2-) ⇌ beta-nicotinamide D-riboside + phosphate in the intracellular. N-Ribosylnicotinamide:orthophosphate ribosyltransferase (EC 2.4.2.1), encoded by Cp162_0166.